Arginine and proline metabolism in Acinetobacter parvus DSM 16617 = CIP 108168
Subsystem of 981333.9 (emmamglass/ProbioticsAndWomensHealth), a genome-scale metabolic model of Acinetobacter parvus DSM 16617 = CIP 108168. It holds 23 reactions and 28 genes.
The model file names no subsystems; reactions are grouped by the subsystem or pathway that their identifiers have in BiGG, VMH, KEGG or MetaCyc, so a group may be only a fragment of its pathway.
Gene identifiers with a prefix, such as abad:ABD1_13050, appear to be sequence matches in KEGG and can belong to other species.

1. Urea:carbon-dioxide ligase (ADP-forming), EC 6.3.4.6
   Urea + ATP + H2CO3 <=> Allophanate + ADP + Phosphate + H+  (cytosol)
   Genes: abad:ABD1_13050 or ahl:AHTJS_08185

2. Urea-1-carboxylate amidohydrolase, EC 3.5.1.54
   Allophanate + H2O + 3 H+ => 2 CO2 + 2 NH3  (cytosol)
   Genes: ajn:BVL33_10070 or ndp:E2C04_14660

3. 4-Guanidinobutanamide amidohydrolase, EC 3.5.1.4
   4-Guanidinobutanamide + H2O => 4-Guanidinobutanoate + NH3  (cytosol)
   Genes: lagg:B0E33_10030 or mos:AXE82_09250 or vei:Veis_0353

4. L-erythro-4-Hydroxyglutamate:2-oxoglutarate aminotransferase, EC 2.6.1.1, 2.6.1.23
   (2S,4R)-2-amino-4-hydroxypentanedioate + 2-Oxoglutarate <=> (2R)-2-hydroxy-4-oxopentanedioate + L-Glutamate  (cytosol)
   Genes: ajn:BVL33_07125

5. Amino-Acid N-Acetyltransferase, EC 2.3.1.1
   Acetyl-CoA + L-Glutamate => N-Acetyl-L-glutamate + CoA + H+  (cytosol)
   Genes: aex:Astex_3822 or ajn:BVL33_05065 or yti:FNA67_19450 or ajn:BVL33_01105

6. 2-N-acetyl-L-ornithine:L-glutamate N-acetyltransferase, EC 2.3.1.35
   N-Acetylornithine + L-Glutamate <=> Ornithine + N-Acetyl-L-glutamate  (cytosol)
   Genes: ajn:BVL33_05065

7. Carbamoyl-phosphate:L-ornithine carbamoyltransferase, EC 2.1.3.3
   Ornithine + Carbamoylphosphate => Citrulline + Phosphate + H+  (cytosol)
   Genes: ahl:AHTJS_07375

8. Ornithine Decarboxylase, EC 4.1.1.17
   Ornithine + H+ => CO2 + Putrescine  (cytosol)
   Genes: nsh:GXM_10276

9. glutamate putrescine ligase, EC 6.3.1.11
   ATP + L-Glutamate + Putrescine => gamma-L-Glutamylputrescine + ADP + Phosphate + H+  (cytosol)
   Genes: acum:C9E88_001415

10. rxn05124, EC 1.4.3.-, 1.4.3.M3
   H2O + O2 + gamma-L-Glutamylputrescine => gamma-glutamyl-gamma-butyraldehyde + NH3 + H2O2  (cytosol)
   Genes: bac:BamMC406_5161

11. L-Ornithine Ammonia-Lyase (Cyclizing; L-Proline-Forming), EC 4.3.1.12
   Ornithine => L-Proline + NH3  (cytosol)
   Genes: car:cauri_1343

12. 1-pyrroline-5-carboxylate reductase, EC 1.5.1.2
   L-Proline + NADP <=> 1-Pyrroline-5-carboxylate + NADPH + 2 H+  (cytosol)
   Genes: ahl:AHTJS_13035

13. 1-pyrroline-5-carboxylate reductase, EC 1.5.1.2
   NAD + L-Proline <=> NADH + 2 H+ + 1-Pyrroline-5-carboxylate  (cytosol)
   Genes: ahl:AHTJS_13035

14. ACETYLGLUTKIN-RXN, EC 2.7.2.8
   ATP + N-Acetyl-L-glutamate <=> ADP + n-acetylglutamyl-phosphate  (cytosol)
   Genes: ajn:BVL33_06270

15. N-Acetyl-G-Glutamyl-Phosphate Reductase, Irreversible, Mitochondrial, EC 1.2.1.38
   n-acetylglutamyl-phosphate + NADPH + H+ <=> 2-Acetamido-5-oxopentanoate + NADP + Phosphate  (cytosol)
   Genes: psw:LK03_11380 or ads:FPL17_04585

16. 2-N-acetyl-L-ornithine:2-oxoglutarate 5-aminotransferase, EC 2.6.1.11
   2-Oxoglutarate + N-Acetylornithine <=> L-Glutamate + 2-Acetamido-5-oxopentanoate  (cytosol)
   Genes: ads:FPL17_04415 or rha:RHA1_ro10420

17. ATP-L-glutamate 5-phosphotransferase, EC 2.7.2.11
   ATP + L-Glutamate <=> L-Glutamyl 5-phosphate + ADP  (cytosol)
   Genes: adv:DJ533_12180

18. Glutamate-5-Semialdehyde Dehydrogenase, Glyoxysome, EC 1.2.1.41
   NADPH + H+ + L-Glutamyl 5-phosphate => L-Glutamate5-semialdehyde + NADP + Phosphate  (cytosol)
   Genes: ajn:BVL33_03800 or cwa:CwatDRAFT_5093

19. HPROa, EC 1.5.1.2
   trans-4-Hydroxy-L-proline + NAD <=> 3-Hydroxy-L-1-pyrroline-5-carboxylate + NADH + 2 H+  (cytosol)
   Genes: ahl:AHTJS_13035

20. L-hydroxyproline dehydrogenase (NADP), EC 1.5.1.2
   NADP + trans-4-Hydroxy-L-proline <=> NADPH + 2 H+ + 3-Hydroxy-L-1-pyrroline-5-carboxylate  (cytosol)
   Genes: ahl:AHTJS_13035

21. N4-Acetylaminobutanal:NAD+ oxidoreductase, EC 1.2.1.3
   N4-Acetylaminobutanal + H2O + NAD <=> 4-Acetamidobutanoate + NADH + 2 H+  (cytosol)
   Genes: sld:T261_0279 or bxe:Bxe_A0172

22. 4-Aminobutyraldehyde:NAD+ oxidoreductase, EC 1.2.1.3
   4-Aminobutanal + H2O + NADP <=> GABA + NADPH + 2 H+  (cytosol)
   Genes: sld:T261_0279 or bxe:Bxe_A0172

23. 1-pyrroline dehydrogenase, EC 1.2.1.-, 1.2.1.19, 1.2.1.3
   H2O + NAD + 4-Aminobutanal <=> NADH + 2 H+ + GABA  (cytosol)
   Genes: sld:T261_0279 or bxe:Bxe_A0172

Genes: aex:Astex_3822, ajn:BVL33_05065, yti:FNA67_19450, ajn:BVL33_01105, abad:ABD1_13050, ahl:AHTJS_08185, ahl:AHTJS_07375, adv:DJ533_12180, lagg:B0E33_10030, mos:AXE82_09250, vei:Veis_0353, ajn:BVL33_07125, ahl:AHTJS_13035, nsh:GXM_10276, psw:LK03_11380, ads:FPL17_04585, car:cauri_1343, ads:FPL17_04415, rha:RHA1_ro10420, sld:T261_0279, bxe:Bxe_A0172, ajn:BVL33_06270, ajn:BVL33_03800, cwa:CwatDRAFT_5093, acum:C9E88_001415, bac:BamMC406_5161, ajn:BVL33_10070, ndp:E2C04_14660